# Arginine biosynthesis - Listeria monocytogenes CLIP 80459 (serotype 4b)
KEGG pathway lmc00220
Organism: Listeria monocytogenes CLIP 80459 (serotype 4b) (Prokaryotes > Bacteria > Bacilli > Listeria)
The steps and any description are KEGG's general ones. This genome's genes are matched to them by orthology.
Class: Metabolism > Amino acid metabolism

Ornithine biosynthesis, glutamate => ornithine (module M00028, complete in this genome):
1) L-Glutamate => N-Acetyl-L-glutamate. Acetyl-CoA + L-Glutamate <=> CoA + N-Acetyl-L-glutamate (R00259, EC 2.3.1.1). Catalysed by glutamate N-acetyltransferase / amino-acid N-acetyltransferase: argJ (Lm4b_01601).
2) N-Acetyl-L-glutamate => N-Acetyl-L-glutamate 5-phosphate. ATP + N-Acetyl-L-glutamate <=> ADP + N-Acetyl-L-glutamate 5-phosphate (R02649, EC 2.7.2.8). Catalysed by acetylglutamate kinase: argB (Lm4b_01600).
3) N-Acetyl-L-glutamate 5-phosphate => N-Acetyl-L-glutamate 5-semialdehyde. N-Acetyl-L-glutamate 5-semialdehyde + Orthophosphate + NADP+ <=> N-Acetyl-L-glutamate 5-phosphate + NADPH + H+ (R03443, EC 1.2.1.38). Catalysed by N-acetyl-gamma-glutamyl-phosphate reductase: argC (Lm4b_01602).
4) N-Acetyl-L-glutamate 5-semialdehyde => N-Acetylornithine. N-Acetylornithine + 2-Oxoglutarate <=> N-Acetyl-L-glutamate 5-semialdehyde + L-Glutamate (R02283, EC 2.6.1.11). Catalysed by acetylornithine/N-succinyldiaminopimelate aminotransferase: argD (Lm4b_01599).
5) N-Acetylornithine <=> L-Ornithine. N-Acetylornithine + L-Glutamate <=> L-Ornithine + N-Acetyl-L-glutamate (R02282, EC 2.3.1.35). Catalysed by glutamate N-acetyltransferase / amino-acid N-acetyltransferase: argJ.

Arginine biosynthesis, ornithine => arginine (module M00844, complete in this genome):
1) Carbamoyl phosphate + L-Ornithine => L-Citrulline. Carbamoyl phosphate + L-Ornithine <=> Orthophosphate + L-Citrulline (R01398, EC 2.1.3.3). Catalysed by ornithine carbamoyltransferase: argF (Lm4b_01598).
2) L-Citrulline + L-Aspartate => N-(L-Arginino)succinate. ATP + L-Citrulline + L-Aspartate <=> AMP + Diphosphate + N-(L-Arginino)succinate (R01954, EC 6.3.4.5). Catalysed by argininosuccinate synthase: argG (Lm4b_02111).
3) N-(L-Arginino)succinate => L-Arginine + Fumarate. N-(L-Arginino)succinate <=> Fumarate + L-Arginine (R01086, EC 4.3.2.1). Catalysed by argininosuccinate lyase: argH (Lm4b_02112).

Ornithine-ammonia cycle (module M00978, partly present):
1) Ammonia => L-Glutamine. ATP + L-Glutamate + Ammonia <=> ADP + Orthophosphate + L-Glutamine (R00253, EC 6.3.1.2). Catalysed by glutamine synthetase: glnA (Lm4b_01308).
2) L-Glutamine => Carbamoyl phosphate. 2 ATP + L-Glutamine + HCO3- + H2O <=> 2 ADP + Orthophosphate + L-Glutamate + Carbamoyl phosphate (R00575, EC 6.3.5.5). Catalysed by carbamoyl-phosphate synthase large subunit: pyrAB (Lm4b_01851); carbamoyl-phosphate synthase small subunit: pyrAa (Lm4b_01852).
3) Carbamoyl phosphate => L-Citrulline. Reaction R01398 (argF), as in step 1 of module M00844.
4) L-Citrulline => N-(L-Arginino)succinate. Reaction R01954 (argG), as in step 2 of module M00844.
5) N-(L-Arginino)succinate => L-Arginine. Reaction R01086 (argH), as in step 3 of module M00844.
6) L-Arginine => CO2 + Ammonia. Reaction R13308. No gene is listed for this step.

Further reactions:
- Ammonia <=> Carbamoyl phosphate. ATP + Ammonia + HCO3- <=> ADP + Carbamoyl phosphate + H2O (R00150, EC 2.7.2.2). Catalysed by carbamate kinase: Lm4b_00048.
- L-Glutamate <=> Ammonia. L-Glutamate + NADP+ + H2O <=> 2-Oxoglutarate + Ammonia + NADPH + H+ (R00248, EC 1.4.1.4). Catalysed by glutamate dehydrogenase (NADP+): Lm4b_00586.
- L-Arginine <=> L-Citrulline. L-Arginine + H2O <=> L-Citrulline + Ammonia (R00552, EC 3.5.3.6). Catalysed by arginine deiminase: Lm4b_00052.
- L-Glutamine => Ammonia. L-Glutamine + H2O <=> L-Glutamate + Ammonia (R00256, EC 3.5.1.2, 6.3.5.5). Catalysed by carbamoyl-phosphate synthase large subunit: pyrAB; carbamoyl-phosphate synthase small subunit: pyrAa; phosphoribosylformylglycinamidine synthase subunit PurQ / glutaminase: purL (Lm4b_01784).
- 2-Oxoglutarate => L-Glutamate. L-Aspartate + 2-Oxoglutarate <=> Oxaloacetate + L-Glutamate (R00355, EC 2.6.1.1). Catalysed by aspartate aminotransferase: aspB (Lm4b_01914).

Compounds on the reference map, across all species:
CO2; Ammonia; L-Glutamate; 2-Oxoglutarate; L-Aspartate; L-Arginine; L-Glutamine; L-Ornithine; Urea; Fumarate; Carbamoyl phosphate; L-Citrulline; N-Acetylornithine; N-Acetyl-L-glutamate; Urea-1-carboxylate; N-Acetyl-L-glutamate 5-semialdehyde; N-(L-Arginino)succinate; N-Acetyl-L-glutamate 5-phosphate; N-Acetyl-L-citrulline; LysW-L-glutamate; LysW-L-glutamyl 5-phosphate; LysW-L-glutamate 5-semialdehyde; LysW-L-ornithine

Modules complete in this genome:
- Ornithine biosynthesis, glutamate => ornithine (M00028)
- Arginine biosynthesis, ornithine => arginine (M00844)

Related pathways:
- Citrate cycle (TCA cycle); Pyrimidine metabolism; Alanine, aspartate and glutamate metabolism; Arginine and proline metabolism; D-Amino acid metabolism; Nitrogen metabolism
